Fatty acid biosynthesis in Limosilactobacillus reuteri
Subsystem of Lactobacillus reuteri strain 105o (Tjmoutinho/Lactobacillus), a genome-scale metabolic model of Limosilactobacillus reuteri. It holds 17 reactions and 4 genes.
The model file names no subsystems; reactions are grouped by the subsystem or pathway that their identifiers have in BiGG, VMH, KEGG or MetaCyc, so a group may be only a fragment of its pathway.

- NADH + 2 H+ + (2E)-Dodecenoyl-[acp] -> NAD + Dodecanoyl-ACP in the cytosol. Dodecanoyl-[acyl-carrier protein]:malonyl-CoA C-acyltransferase(decarboxylating, oxoacyl- and enoyl-reducing) (EC 1.3.1.9, 2.3.1.86), encoded by 1598_._337_._peg_._111 or 1598_._337_._peg_._112.
- Dodecanoyl-ACP + Malonyl-acyl-carrierprotein- -> CO2 + 3-oxotetradecanoyl-acp + ACP in the cytosol. dodecanoyl-[acyl-carrier-protein]:malonyl-[acyl-carrier-protein] C-acyltransferase (decarboxylating) (EC 2.3.1.179, 2.3.1.180, 2.3.1.41), encoded by 1598_._337_._peg_._409 or 1598_._337_._peg_._410.
- Malonyl-acyl-carrierprotein- + Acetyl-ACP <-> CO2 + Acetoacetyl-ACP + ACP in the cytosol. Acyl-[acyl-carrier-protein]:malonyl-[acyl-carrier-protein] C-acyltransferase (decarboxylating) (EC 2.3.1.179, 2.3.1.180, 2.3.1.41), encoded by 1598_._337_._peg_._409 or 1598_._337_._peg_._410.
- Acetyl-CoA + ACP <-> CoA + Acetyl-ACP in the cytosol. acetyl-CoA:[acyl-carrier-protein] S-acetyltransferase (EC 2.3.1.179, 2.3.1.180, 2.3.1.38), encoded by 1598_._337_._peg_._409 or 1598_._337_._peg_._410.
- ocdca + ACP -> H2O + Octadecanoyl-ACP in the cytosol. fatty-acyl-ACP hydrolase (EC 3.1.2.14), no gene assigned.
- NADH + 2 H+ + (2E)-Decenoyl-[acp] -> NAD + Decanoyl-ACP in the cytosol. Decanoyl-[acyl-carrier protein]:malonyl-CoA C-acyltransferase(decarboxylating, oxoacyl- and enoyl-reducing) (EC 1.3.1.9, 2.3.1.86), encoded by 1598_._337_._peg_._111 or 1598_._337_._peg_._112.
- Decanoyl-ACP + Malonyl-acyl-carrierprotein- -> CO2 + 3-oxododecanoyl-acp + ACP in the cytosol. Decanoyl-[acyl-carrier protein]:malonyl-[acyl-carrier-protein] C-acyltransferase (decarboxylating) (EC 2.3.1.179, 2.3.1.180, 2.3.1.41), encoded by 1598_._337_._peg_._409 or 1598_._337_._peg_._410.
- NADH + 2 H+ + But-2-enoyl-[acyl-carrier protein] -> NAD + Butyryl-ACP in the cytosol. Butyryl-[acyl-carrier protein]:malonyl-CoA C-acyltransferase(decarboxylating, oxoacyl- and enoyl-reducing) (EC 1.3.1.9, 2.3.1.86), encoded by 1598_._337_._peg_._111 or 1598_._337_._peg_._112.
- Butyryl-ACP + Malonyl-acyl-carrierprotein- -> CO2 + 3-Oxohexanoyl-[acp] + ACP in the cytosol. butyryl-[acyl-carrier protein]:malonyl-[acyl-carrier-protein] C-acyltransferase (decarboxylating) (EC 2.3.1.179, 2.3.1.180, 2.3.1.41), encoded by 1598_._337_._peg_._409 or 1598_._337_._peg_._410.
- NADH + H+ + (2E)-Octadecenoyl-[acp] <-> NAD + Stearoyl-[acyl-carrier protein] in the cytosol. rxn07579 (EC 1.3.1.-, 1.3.1.9), encoded by 1598_._337_._peg_._111 or 1598_._337_._peg_._112.
- NADH + H+ + (2E)-Octenoyl-[acp] -> NAD + Octanoyl-ACP in the cytosol. Octanoyl-[acyl-carrier protein]:malonyl-CoA C-acyltransferase(decarboxylating, oxoacyl- and enoyl-reducing) (EC 1.3.1.9, 2.3.1.86), encoded by 1598_._337_._peg_._111 or 1598_._337_._peg_._112.
- Octanoyl-ACP + Malonyl-acyl-carrierprotein- -> CO2 + 3-oxodecanoyl-acp + ACP in the cytosol. Octanoyl-[acyl-carrier protein]:malonyl-[acyl-carrier-protein] C-acyltransferase (decarboxylating) (EC 2.3.1.179, 2.3.1.180, 2.3.1.41), encoded by 1598_._337_._peg_._409 or 1598_._337_._peg_._410.
- NADH + H+ + (2E)-Hexadecenoyl-[acp] -> NAD + hexadecanoyl-acp in the cytosol. Hexadecanoyl-[acyl-carrier protein]:malonyl-CoA C-acyltransferase(decarboxylating, oxoacyl- and enoyl-reducing) (EC 1.3.1.9, 2.3.1.86), encoded by 1598_._337_._peg_._111 or 1598_._337_._peg_._112.
- NADH + 2 H+ + (2E)-Tetradecenoyl-[acp] -> NAD + Myristoyl-ACP in the cytosol. Tetradecanoyl-[acyl-carrier protein]:malonyl-CoA C-acyltransferase(decarboxylating, oxoacyl- and enoyl-reducing) (EC 1.3.1.9, 2.3.1.86), encoded by 1598_._337_._peg_._111 or 1598_._337_._peg_._112.
- Myristoyl-ACP + Malonyl-acyl-carrierprotein- -> CO2 + 3-oxohexadecanoyl-acp + ACP in the cytosol. Tetradecanoyl-[acyl-carrier protein]:malonyl-[acyl-carrier-protein] C-acyltransferase (decarboxylating) (EC 2.3.1.179, 2.3.1.180, 2.3.1.41), encoded by 1598_._337_._peg_._409 or 1598_._337_._peg_._410.
- NADH + H+ + (2E)-Hexenoyl-[acp] -> NAD + Hexanoyl-ACP in the cytosol. Hexanoyl-[acyl-carrier protein]:malonyl-CoA C-acyltransferase(decarboxylating, oxoacyl- and enoyl-reducing) (EC 1.3.1.9, 2.3.1.86), encoded by 1598_._337_._peg_._111 or 1598_._337_._peg_._112.
- H+ + Hexanoyl-ACP + Malonyl-acyl-carrierprotein- -> CO2 + 3-oxooctanoyl-acp + ACP in the cytosol. hexanoyl-[acyl-carrier protein]:malonyl-[acyl-carrier-protein] C-acyltransferase (decarboxylating) (EC 2.3.1.179, 2.3.1.180, 2.3.1.41), encoded by 1598_._337_._peg_._409 or 1598_._337_._peg_._410.

Genes: 1598_._337_._peg_._409, 1598_._337_._peg_._410, 1598_._337_._peg_._111, 1598_._337_._peg_._112